AGORA2 Blautia nov ERR2230116: Inositol phosphate metabolism
Organism: Blautia nov ERR2230116
10 reactions and 7 genes.

reaction | equation | compartment | EC | gene rule | PMID
Myo-Inositol 1-Phosphatase | Water + 1D-myo-inositol 1-phosphate(2-) => myo-inositol + hydrogenphosphate | cytosol | 3.1.3.25 | ERR2230116.contigs.RAST.CDS.1826 | -
inositol 2 dehydrogenase | myo-inositol + Nicotinamide adenine dinucleotide => 2-Inosose + proton + Nicotinamide adenine dinucleotide - reduced | cytosol | 1.1.1.18 | ERR2230116.contigs.RAST.CDS.2750 | -
2-Inosose dehydratase | 2-Inosose => D-2,3-Diketo 4-deoxy-epi-inositol + Water | cytosol | 4.2.1.44 | ERR2230116.contigs.RAST.CDS.845 | -
D-2,3-Diketo 4-deoxy-epi-inositol dehydratase | D-2,3-Diketo 4-deoxy-epi-inositol + Water => 2-deoxy-5-keto-D-gluconic acid + proton | cytosol | 3.7.1 | ERR2230116.contigs.RAST.CDS.855 | -
5-deoxy-glucuronate isomerase (EC 5.3.1.-) | 5-Deoxy glucuronic acid <=> 2-deoxy-5-keto-D-gluconic acid | cytosol | 5.3.1.30 | ERR2230116.contigs.RAST.CDS.854 | -
2-Deoxy-5-Keto-D-gluconate kinase | ATP + 2-deoxy-5-keto-D-gluconic acid => ADP + 6-phosphonato-5-dehydro-2-deoxy-D-gluconate(3-) + proton | cytosol | 2.7.1.92 | ERR2230116.contigs.RAST.CDS.854 and ERR2230116.contigs.RAST.CDS.856 | -
2-Deoxy-5-keto-D-gluconate 6-phosphate aldolase | 6-phosphonato-5-dehydro-2-deoxy-D-gluconate(3-) => Dihydroxyacetone phosphate + 3-oxopropanoate | cytosol | 4.1.2.29 | ERR2230116.contigs.RAST.CDS.844 | -
D-2,3-Dikety 4-deoxy-epi-inisitol dehydratase | D-2,3-Diketo 4-deoxy-epi-inositol + Water => 5-Deoxy glucuronic acid + proton | cytosol | 3.7.1.22 | ERR2230116.contigs.RAST.CDS.855 | -
Myo-Inositol 3-Phosphatase | Water + 1D-myo-inositol 3-phosphate(2-) => myo-inositol + hydrogenphosphate | cytosol | 3.1.3.25 | ERR2230116.contigs.RAST.CDS.1826 | -
Myo-Inositol 4-Phosphatase | Water + 1D-myo-inositol 4-phosphate(2-) => myo-inositol + hydrogenphosphate | cytosol | 3.1.3.25 | ERR2230116.contigs.RAST.CDS.1826 | -

Genes: ERR2230116.contigs.RAST.CDS.845, ERR2230116.contigs.RAST.CDS.854, ERR2230116.contigs.RAST.CDS.856, ERR2230116.contigs.RAST.CDS.844, ERR2230116.contigs.RAST.CDS.855, ERR2230116.contigs.RAST.CDS.2750, ERR2230116.contigs.RAST.CDS.1826